KBase model GCF_000010825.1: Glycolysis / Gluconeogenesis
Organism: Acetobacter pasteurianus IFO 3283-01
17 reactions and 28 genes.
The model file names no subsystems; reactions are grouped by the subsystem or pathway that their identifiers have in BiGG, VMH, KEGG or MetaCyc, so a group may be only a fragment of its pathway.

1. ATP:pyruvate 2-O-phosphotransferase, EC 2.7.1.40
   ATP + Pyruvate ⇌ ADP + Phosphoenolpyruvate + H+  (cytosol)
   Genes: APA01_RS03120

2. 2-phospho-D-glycerate hydro-lyase (phosphoenolpyruvate-forming), EC 4.2.1.11
   2-Phospho-D-glycerate ⇌ H2O + Phosphoenolpyruvate  (cytosol)
   Genes: APA01_RS05545

3. D-Glyceraldehyde-3-phosphate:NAD+ oxidoreductase(phosphorylating), EC 1.2.1.12, 1.2.1.59
   NAD + Phosphate + Glyceraldehyde3-phosphate ⇌ NADH + H+ + 1,3-Bisphospho-D-glycerate  (cytosol)
   Genes: APA01_RS00190

4. ATP:3-phospho-D-glycerate 1-phosphotransferase, EC 2.7.2.3
   ATP + 3-Phosphoglycerate ⇌ ADP + 1,3-Bisphospho-D-glycerate  (cytosol)
   Genes: APA01_RS00185

5. D-glyceraldehyde-3-phosphate aldose-ketose-isomerase, EC 5.3.1.1
   Glyceraldehyde3-phosphate ⇌ Glycerone-phosphate  (cytosol)
   Genes: APA01_RS06190

6. glycogen synthase (ADPGlc), EC 2.4.1.21
   ADPglucose + glycogen(n-1) ⇌ ADP + Glycogen  (cytosol)
   Genes: APA01_RS10590

7. 2-Phospho-D-glycerate 2,3-phosphomutase, EC 5.4.2.1, 5.4.2.11, 5.4.2.12
   2-Phospho-D-glycerate ⇌ 3-Phosphoglycerate  (cytosol)
   Genes: APA01_RS04975

8. Ethanol:NAD+ oxidoreductase, EC 1.1.1.1, 1.1.1.71
   NAD + Ethanol ⇌ NADH + H+ + Acetaldehyde  (cytosol)
   Genes: APA01_RS07015 and APA01_RS04360 and APA01_RS07900 and APA01_RS00125

9. rxn00544, EC 4.1.1.1
   TPP + Acetaldehyde ⇌ 2-Hydroxyethyl-ThPP  (cytosol)
   Genes: APA01_RS11940

10. 2-(alpha-Hydroxyethyl)thiamine diphosphate:lipoamide, EC 1.2.4.1
   Lipoamide + 2-Hydroxyethyl-ThPP ⇌ TPP + S-Acetyldihydrolipoamide  (cytosol)
   Genes: APA01_RS06155 and APA01_RS06150

11. pyruvate:thiamin diphosphate acetaldehydetransferase (decarboxylating), EC 1.2.4.1, 2.2.1.6, 4.1.1.1
   Pyruvate + TPP + H+ → CO2 + 2-Hydroxyethyl-ThPP  (cytosol)
   Genes: APA01_RS11940 or (APA01_RS09785 and APA01_RS09790) or APA01_RS01915 or (APA01_RS06155 and APA01_RS06150)

12. acetyl-CoA:enzyme N6-(dihydrolipoyl)lysine S-acetyltransferase, EC 2.3.1.12
   Acetyl-CoA + Dihydrolipoamide ⇌ CoA + S-Acetyldihydrolipoamide  (cytosol)
   Genes: APA01_RS06145 or APA01_RS03010

13. Acetaldehyde:NAD+ oxidoreductase, EC 1.2.1.3, 1.2.1.5
   H2O + NAD + Acetaldehyde → NADH + Acetate + 2 H+  (cytosol)
   Genes: APA01_RS14675 and APA01_RS04110 and APA01_RS10400 and APA01_RS02935

14. Acetate:CoA ligase (AMP-forming), EC 6.2.1.1
   ATP + CoA + Acetate ⇌ PPi + AMP + Acetyl-CoA + H+  (cytosol)
   Genes: APA01_RS01820 and APA01_RS03575 and APA01_RS14460

15. alpha-D-Glucose 1-phosphate 1,6-phosphomutase, EC 5.4.2.2, 5.4.2.5
   Glucose-1-phosphate ⇌ D-glucose-6-phosphate  (cytosol)
   Genes: APA01_RS07995

16. alpha-D-Glucose 6-phosphate ketol-isomerase, EC 5.1.3.15, 5.3.1.9
   D-glucose-6-phosphate ⇌ beta-D-Glucose 6-phosphate  (cytosol)
   Genes: APA01_RS11745

17. beta-D-Glucose 6-phosphate ketol-isomerase, EC 5.3.1.9
   beta-D-Glucose 6-phosphate ⇌ D-fructose-6-phosphate  (cytosol)
   Genes: APA01_RS11745

Genes: APA01_RS06155, APA01_RS06150, APA01_RS11940, APA01_RS03120, APA01_RS00190, APA01_RS14675, APA01_RS04110, APA01_RS10400, APA01_RS02935, APA01_RS11745, APA01_RS06190, APA01_RS10590, APA01_RS06145, APA01_RS03010, APA01_RS00185, APA01_RS04975, APA01_RS07015, APA01_RS04360, APA01_RS07900, APA01_RS00125, APA01_RS09785, APA01_RS09790, APA01_RS01915, APA01_RS05545, APA01_RS01820, APA01_RS03575, APA01_RS14460, APA01_RS07995